One subsystem of SRR9275428.asm1 (Gibbons-Lab/2021_microbiome_course_data), a genome-scale metabolic model of an organism or community that the file does not name: 13 reactions and 18 genes.
The model file names no subsystems; reactions are grouped by the subsystem or pathway that their identifiers have in BiGG, VMH, KEGG or MetaCyc, so a group may be only a fragment of its pathway.

1. ATP synthase (four protons for one ATP) (periplasm), EC 3.6.3.14
   ADP [cytosol] + 4 H+ [periplasm] + Phosphate [cytosol] ⇌ ATP [cytosol] + H2O [cytosol] + 3 H+ [cytosol]
   Genes: (k141_19_123 and k141_19_127 and k141_19_129) or (k141_19_127 and k141_19_128 and k141_19_129) or (k141_19_123 and k141_19_127 and k141_19_128 and k141_19_129)
   MetaNetX MNXR96136

2. Calcium transport via ABC system, EC 3.6.3.8
   ATP [cytosol] + Calcium [extracellular space] + H2O [cytosol] → ADP [cytosol] + Calcium [cytosol] + H+ [cytosol] + Phosphate [cytosol]
   Genes: k141_1_129 or k141_36_77
   Rhea 18105, 18106; MetaNetX MNXR96434

3. Cytochrome oxidase bd (menaquinol-8: 2 protons) (periplasm)
   2 H+ [cytosol] + Menaquinol 8 [cytosol] + 0.5 O2 [cytosol] → H2O [cytosol] + 2 H+ [periplasm] + Menaquinone 8 [cytosol]
   Genes: k141_24_52 and k141_3_60
   MetaNetX MNXR97032

4. NADH dehydrogenase (ubiquinone-8 )
   H+ + NADH + Ubiquinone-8 → NAD+ + Ubiquinol-8  (cytosol)
   Genes: k141_47_34
   Rhea 29107, 29108; MetaNetX MNXR101872

5. NADPH Quinone Reductase (Ubiquinone-8)
   H+ + NADPH + Ubiquinone-8 → NADP+ + Ubiquinol-8  (cytosol)
   Genes: k141_47_34
   Rhea 29111, 29112; MetaNetX MNXR101891

6. NAD transhydrogenase, EC 1.6.1.1, 1.6.1.2, 1.6.1.3
   NAD+ + NADPH → NADH + NADP+  (cytosol)
   Genes: k141_60_78 or (k141_60_78 and k141_60_80) or (k141_60_78 and k141_60_79 and k141_60_80)
   Rhea 11692, 11693; KEGG R00112; MetaNetX MNXR101898

7. Polyphosphate kinase
   ATP + Phosphate → ADP + Diphosphate  (cytosol)
   Genes: k141_26_58 or k141_41_32

8. Polyphosphate kinase
   ATP + Diphosphate → ADP + Inorganic triphosphate  (cytosol)
   Genes: k141_26_58 or k141_41_32

9. Succinate dehyrdogenase
   FADH2 + Ubiquinone-8 → FAD + Ubiquinol-8  (cytosol)
   Genes: k141_46_27
   MetaNetX MNXR104630

10. Succinate dehydrogenase (irreversible)
   Ubiquinone-8 + Succinate → Fumarate + Ubiquinol-8  (cytosol)
   Genes: k141_46_27
   Rhea 29187, 29188; MetaNetX MNXR99641

11. Tetrathionate Dehydrogenase ubiquinone 8  periplasm
   Ubiquinol-8 [cytosol] + Tetrathionate [periplasm] → 2 H+ [periplasm] + Ubiquinone-8 [cytosol] + 2 Thiosulfate [periplasm]
   MetaNetX MNXR104781

12. NAD(P) transhydrogenase (periplasm), EC 1.6.1.1
   2 H+ [periplasm] + NADH [cytosol] + NADP+ [cytosol] → 2 H+ [cytosol] + NAD+ [cytosol] + NADPH [cytosol]
   Genes: k141_60_78 and k141_60_80
   MetaNetX MNXR104805

13. Thioredoxin reductase (NADPH), EC 1.6.4.5, 1.8.1.9
   H+ + NADPH + Oxidized thioredoxin → NADP+ + Reduced thioredoxin  (cytosol)
   Genes: k141_1_100 or k141_1_67 or k141_38_56 or (k141_1_100 and k141_38_56)
   KEGG R02016; MetaNetX MNXR104766

Genes: k141_19_123, k141_19_127, k141_19_129, k141_19_128, k141_1_129, k141_36_77, k141_24_52, k141_3_60, k141_47_34, k141_60_78, k141_60_80, k141_60_79, k141_26_58, k141_41_32, k141_46_27, k141_1_100, k141_1_67, k141_38_56

Subsystem: Oxidative Phosphorylation